Prokaryote_Universal (emmamglass/reconstructor): docosahexaenoate biosynthesis I (lower eukaryotes)
Organism: an organism or community that the file does not name
6 reactions.
The model file names no subsystems; reactions are grouped by the subsystem or pathway that their identifiers have in BiGG, VMH, KEGG or MetaCyc, so a group may be only a fragment of its pathway.

1. rxn42041_c
   CoA + (5Z,8Z,11Z,14Z,17Z)-eicosapentaenoyl-containing glycerolipid <-> RH + (5Z,8Z,11Z,14Z,17Z)-eicosa-5,8,11,14,17-pentaenoyl-CoA  (cytosol)

2. rxn46458_c
   RH + (7Z,10Z,13Z,16Z,19Z)-Docosapentaenoyl-CoA <-> CoA + CPD-17354  (cytosol)

3. rxn42914_c
   O2 + 2 H+ + 2 FERROCYTOCHROME-B5 + CPD-17354 <-> 2 H2O + 2 Cytochromes-B-Oxidized + CPD-17355  (cytosol)

4. RXN-13442 (rxn28223_c)
   H+ + Malonyl-CoA + (5Z,8Z,11Z,14Z,17Z)-eicosa-5,8,11,14,17-pentaenoyl-CoA <-> CoA + CO2 + (5Z,8Z,11Z,14Z,17Z)-3-oxodocosa-5,8,11,14,17-pentaenoyl-CoA  (cytosol)

5. RXN-13443 (rxn28224_c), EC 1.1.1.100
   H+ + NADH-P-OR-NOP + (5Z,8Z,11Z,14Z,17Z)-3-oxodocosa-5,8,11,14,17-pentaenoyl-CoA <-> NAD(P)+ + (3R)-hydroxy-(7Z,10Z,13Z,16Z,19Z)-docosapentaenoyl-CoA  (cytosol)

6. RXN-13444 (rxn28227_c), EC 4.2.1.-
   (3R)-hydroxy-(7Z,10Z,13Z,16Z,19Z)-docosapentaenoyl-CoA <-> H2O + (2E,7Z,10Z,13Z,16Z,19Z)-docosa-2,7,10,13,16,19-hexaenoyl-CoA  (cytosol)